Th17_SpecificModel_matlab (HelikarLab/COMO): Peptide metabolism (part 1 of 2)
Organism: Homo sapiens
242 reactions.

- Alanyl-Arginyl-Cysteine + 2 H2O <-> L-Alanine + L-Arginine + L-Cysteine in the cytoplasm. Metabolism (Formation/Degradation) of AlaArgCys, no gene assigned.
- Alanyl-Arginyl-Glycine + 2 H2O <-> L-Alanine + L-Arginine + Glycine in the cytoplasm. Metabolism (Formation/Degradation) of AlaArgGly, no gene assigned.
- Alanyl-Asparaginyl-Leucine + 2 H2O <-> L-Alanine + L-Asparagine + L-Leucine in the cytoplasm. Metabolism (Formation/Degradation) of AlaAsnLeu, no gene assigned.
- Alanyl-Glycyl-Lysine + 2 H2O <-> L-Alanine + Glycine + L-Lysine in the cytoplasm. Metabolism (Formation/Degradation) of AlaGlyLys, no gene assigned.
- Alanyl-Histidyl-Alanine + 2 H2O <-> 2 L-Alanine + L-Histidine in the cytoplasm. Metabolism (Formation/Degradation) of AlaHisAla, no gene assigned.
- Alanyl-Lysine-Threonine + 2 H2O <-> L-Alanine + L-Lysine + L-Threonine in the cytoplasm. Metabolism (Formation/Degradation) of AlaLysThr, no gene assigned.
- Arginyl-Alanine-Phenylalanine + 2 H2O <-> L-Alanine + L-Arginine + L-Phenylalanine in the cytoplasm. Metabolism (Formation/Degradation) of ArgAlaPhe, no gene assigned.
- Arginyl-Alanyl-Threonine + 2 H2O <-> L-Alanine + L-Arginine + L-Threonine in the cytoplasm. Metabolism (Formation/Degradation) of ArgAlaThr, no gene assigned.
- Asparaginyl-Alanyl-Arginine + 2 H2O <-> L-Alanine + L-Arginine + L-Aspartate in the cytoplasm. Metabolism (Formation/Degradation) of AspAlaArg, no gene assigned.
- Glutamyl-Tryptophanyl-Alanine + 2 H2O <-> L-Alanine + L-Glutamate + L-Tryptophan in the cytoplasm. Metabolism (Formation/Degradation) of GluTrpAla, no gene assigned.
- 2 H2O + Histidyl-Glutaminyl-Alanine <-> L-Alanine + L-Glutamine + L-Histidine in the cytoplasm. Metabolism (Formation/Degradation) of HisGlnAla, no gene assigned.
- 2 H2O + Histidyl-Lysyl-Alanine <-> L-Alanine + L-Histidine + L-Lysine in the cytoplasm. Metabolism (Formation/Degradation) of HisLysAla, no gene assigned.
- 2 H2O + Leucyl-Alanyl-Arginine <-> L-Alanine + L-Arginine + L-Leucine in the cytoplasm. Metabolism (Formation/Degradation) of LeuAlaArg, no gene assigned.
- 2 H2O + Phenylalanyl-Lysyl-Alanine <-> L-Alanine + L-Lysine + L-Phenylalanine in the cytoplasm. Metabolism (Formation/Degradation) of PheLysAla, no gene assigned.
- 2 H2O + Seryl-Arginyl-Alanine <-> L-Alanine + L-Arginine + L-Serine in the cytoplasm. Metabolism (Formation/Degradation) of SerArgAla, no gene assigned.
- 2 H2O + Tryptophanyl-Alanyl-Proline <-> L-Alanine + L-Proline + L-Tryptophan in the cytoplasm. Metabolism (Formation/Degradation) of TrpAlaPro, no gene assigned.
- 2 H2O + Tryptophanyl-Arginyl-Alanine <-> L-Alanine + L-Arginine + L-Tryptophan in the cytoplasm. Metabolism (Formation/Degradation) of TrpArgAla, no gene assigned.
- 2 H2O + Tyrosyl-Alaninyl-Phenylalanine <-> L-Alanine + L-Phenylalanine + L-Tyrosine in the cytoplasm. Metabolism (Formation/Degradation) of TyrAlaPhe, no gene assigned.
- H2O + Tyrosyl-Alanine <-> L-Alanine + L-Tyrosine in the cytoplasm. Metabolism (Formation/Degradation) of TyrAla, no gene assigned.
- Argtyrval + 2 H2O <-> L-Arginine + L-Tyrosine + L-Valine in the cytoplasm. Metabolism (Formation/Degradation) of ArgtyrVal, no gene assigned.
- D-Alanyl-D-Alanine + L-Arginine <-> Arginyl-Alanyl-Alanine + H2O in the cytoplasm. Metabolism (Formation/Degradation) of ArgAlaAla, no gene assigned.
- Arginyl-Arginyl-Lysine + 2 H2O <-> 2 L-Arginine + L-Lysine in the cytoplasm. Metabolism (Formation/Degradation) of ArgArgLys, no gene assigned.
- Arginyl-Arginyl-Metheonine + 2 H2O <-> 2 L-Arginine + L-Methionine in the cytoplasm. Metabolism (Formation/Degradation) of ArgArgMet, no gene assigned.
- Arginyl-Arginine + H2O <-> 2 L-Arginine in the cytoplasm. Metabolism (Formation/Degradation) of ArgArg, no gene assigned.
- Arginyl-Cystinyl-Glycine + 2 H2O <-> L-Arginine + L-Cysteine + Glycine in the cytoplasm. Metabolism (Formation/Degradation) of ArgCysGly, no gene assigned.
- Arginyl-Cystinyl-Serine + 2 H2O <-> L-Arginine + L-Cysteine + L-Serine in the cytoplasm. Metabolism (Formation/Degradation) of ArgCysSer, no gene assigned.
- Arginyl-Glutamyl-Glutamate + 2 H2O <-> L-Arginine + 2 L-Glutamate in the cytoplasm. Metabolism (Formation/Degradation) of ArgGluGlu, no gene assigned.
- Arginyl-Glutamyl-Proline + 2 H2O <-> L-Arginine + L-Glutamate + L-Proline in the cytoplasm. Metabolism (Formation/Degradation) of ArgGluPro, no gene assigned.
- L-Arginine + Glycyl-Glycine <-> Arginyl-Glycyl-Glycine + H2O in the cytoplasm. Metabolism (Formation/Degradation) of ArgGlyGly, no gene assigned.
- Arginyl-Histidyl-Threonine + 2 H2O <-> L-Arginine + L-Histidine + L-Threonine in the cytoplasm. Metabolism (Formation/Degradation) of ArgHisThr, no gene assigned.
- Arginyl-Leucyl-Phenylalanine + 2 H2O <-> L-Arginine + L-Leucine + L-Phenylalanine in the cytoplasm. Metabolism (Formation/Degradation) of ArgLeuPhe, no gene assigned.
- Arginyl-Lysyl-Aspartate + 2 H2O <-> L-Arginine + L-Aspartate + L-Lysine in the cytoplasm. Metabolism (Formation/Degradation) of ArgLysAsp, no gene assigned.
- Arginyl-Phenylalanine-Arginine + 2 H2O <-> 2 L-Arginine + L-Phenylalanine in the cytoplasm. Metabolism (Formation/Degradation) of ArgPheArg, no gene assigned.
- Arginyl-Prolyl-Methionine + 2 H2O <-> L-Arginine + L-Methionine + L-Proline in the cytoplasm. Metabolism (Formation/Degradation) of ArgProMet, no gene assigned.
- Arginyl-Prolyl-Threonine + 2 H2O <-> L-Arginine + L-Proline + L-Threonine in the cytoplasm. Metabolism (Formation/Degradation) of ArgProThr, no gene assigned.
- Arginyl-Seryl-Serine + 2 H2O <-> L-Arginine + 2 L-Serine in the cytoplasm. Metabolism (Formation/Degradation) of ArgSerSer, no gene assigned.
- Arginyl-Valyl-Cysteine + 2 H2O <-> L-Arginine + L-Cysteine + L-Valine in the cytoplasm. Metabolism (Formation/Degradation) of ArgValCys, no gene assigned.
- Arginyl-Valyl-Tryptophan + 2 H2O <-> L-Arginine + L-Tryptophan + L-Valine in the cytoplasm. Metabolism (Formation/Degradation) of ArgValTrp, no gene assigned.
- Asparaginyl-Asparaginyl-Arginine + 2 H2O <-> L-Arginine + 2 L-Asparagine in the cytoplasm. Metabolism (Formation/Degradation) of AsnAsnArg, no gene assigned.
- Glutaminyl-Arginyl-Leucine + 2 H2O <-> L-Arginine + L-Glutamate + L-Leucine in the cytoplasm. Metabolism (Formation/Degradation) of GluArgLeu, no gene assigned.
- 2 H2O + Histidyl-Arginyl-Cysteine <-> L-Arginine + L-Cysteine + L-Histidine in the cytoplasm. Metabolism (Formation/Degradation) of HisArgCys, no gene assigned.
- 2 H2O + Histidyl-Arginyl-Serine <-> L-Arginine + L-Histidine + L-Serine in the cytoplasm. Metabolism (Formation/Degradation) of HisArgSer, no gene assigned.
- 2 H2O + Histidyl-Phenylalanyl-Arginine <-> L-Arginine + L-Histidine + L-Phenylalanine in the cytoplasm. Metabolism (Formation/Degradation) of HisPheArg, no gene assigned.
- 2 H2O + Isoleucyl-Arginyl-Isoleucine <-> L-Arginine + 2 L-Isoleucine in the cytoplasm. Metabolism (Formation/Degradation) of IleArgIle, no gene assigned.
- 2 H2O + Isolecyl-Glycyl-Arginine <-> L-Arginine + Glycine + L-Isoleucine in the cytoplasm. Metabolism (Formation/Degradation) of IleGlyArg, no gene assigned.
- 2 H2O + Isolecyl-Seryl-Arginine <-> L-Arginine + L-Isoleucine + L-Serine in the cytoplasm. Metabolism (Formation/Degradation) of IleSerArg, no gene assigned.
- 2 H2O + Leucyl-Prolyl-Arginine <-> L-Arginine + L-Leucine + L-Proline in the cytoplasm. Metabolism (Formation/Degradation) of LeuProArg, no gene assigned.
- 2 H2O + Leucyl-Tryptophanyl-Arginine <-> L-Arginine + L-Leucine + L-Tryptophan in the cytoplasm. Metabolism (Formation/Degradation) of LeuTrpArg, no gene assigned.
- 2 H2O + H+ + Lysyl-Arginyl-Leucine <-> L-Arginine + L-Leucine + L-Lysine in the cytoplasm. Metabolism (Formation/Degradation) of LysArgLeu, no gene assigned.
- 2 H2O + Lysyl-Tryptophanyl-Arginine <-> L-Arginine + L-Lysine + L-Tryptophan in the cytoplasm. Metabolism (Formation/Degradation) of LysTrpArg, no gene assigned.
- 2 H2O + Methionyl-Arginyl-Leucine <-> L-Arginine + L-Leucine + L-Methionine in the cytoplasm. Metabolism (Formation/Degradation) of MetArgLeu, no gene assigned.
- 2 H2O + Methionyl-Glycyl-Arginine <-> L-Arginine + Glycine + L-Methionine in the cytoplasm. Metabolism (Formation/Degradation) of MetGlyArg, no gene assigned.
- 2 H2O + Methionyl-Phenylalanyl-Arginine <-> L-Arginine + L-Methionine + L-Phenylalanine in the cytoplasm. Metabolism (Formation/Degradation) of MetPheArg, no gene assigned.
- 2 H2O + Phenylalanyl-Prolyl-Arginine <-> L-Arginine + L-Phenylalanine + L-Proline in the cytoplasm. Metabolism (Formation/Degradation) of PheProArg, no gene assigned.
- 2 H2O + Prolyl-Arginyl-Aspartate <-> L-Arginine + L-Aspartate + L-Proline in the cytoplasm. Metabolism (Formation/Degradation) of ProArgAsp, no gene assigned.
- 2 H2O + Prolyl-Arginyl-Cysteine <-> L-Arginine + L-Cysteine + L-Proline in the cytoplasm. Metabolism (Formation/Degradation) of ProArgCys, no gene assigned.
- 2 H2O + Prolyl-Leucyl-Arginine <-> L-Arginine + L-Leucine + L-Proline in the cytoplasm. Metabolism (Formation/Degradation) of ProLeuArg, no gene assigned.
- 2 H2O + Prolyl-Prolyl-Arginine <-> L-Arginine + 2 L-Proline in the cytoplasm. Metabolism (Formation/Degradation) of ProProArg, no gene assigned.
- 2 H2O + Seryl-Arginyl-Tryptophan <-> L-Arginine + L-Serine + L-Tryptophan in the cytoplasm. Metabolism (Formation/Degradation) of SerArgTrp, no gene assigned.
- 2 H2O + Seryl-Cysteinyl-Arginine <-> L-Arginine + L-Cysteine + L-Serine in the cytoplasm. Metabolism (Formation/Degradation) of SerCysArg, no gene assigned.
- 2 H2O + Threonyl-Arginyl-Tyrosine <-> L-Arginine + L-Threonine + L-Tyrosine in the cytoplasm. Metabolism (Formation/Degradation) of ThrArgtyr, no gene assigned.
- 2 H2O + Threonyl-Isoleucyl-Arginine <-> L-Arginine + L-Isoleucine + L-Threonine in the cytoplasm. Metabolism (Formation/Degradation) of ThrIleArg, no gene assigned.
- 2 H2O + Threonyl-Methionyl-Arginine <-> L-Arginine + L-Methionine + L-Threonine in the cytoplasm. Metabolism (Formation/Degradation) of ThrMetArg, no gene assigned.
- 2 H2O + Threonyl-Phenylalanyl-Arginine <-> L-Arginine + L-Phenylalanine + L-Threonine in the cytoplasm. Metabolism (Formation/Degradation) of ThrPheArg, no gene assigned.
- 2 H2O + Threonyl-Seryl-Arginine <-> L-Arginine + L-Serine + L-Threonine in the cytoplasm. Metabolism (Formation/Degradation) of ThrSerArg, no gene assigned.
- 2 H2O + Threonyl-Threonyl-Arginine <-> L-Arginine + 2 L-Threonine in the cytoplasm. Metabolism (Formation/Degradation) of ThrThrArg, no gene assigned.
- 2 H2O + Tryptophanyl-Methionyl-Arginine <-> L-Arginine + L-Methionine + L-Tryptophan in the cytoplasm. Metabolism (Formation/Degradation) of TrpMetArg, no gene assigned.
- 2 H2O + Tyrosyl-Arginyl-Glutamate <-> L-Arginine + L-Glutamate + L-Tyrosine in the cytoplasm. Metabolism (Formation/Degradation) of TyrArgGlu, no gene assigned.
- 2 H2O + Tyrosyl-Arginyl-Serine <-> L-Arginine + L-Serine + L-Tyrosine in the cytoplasm. Metabolism (Formation/Degradation) of TyrArgSer, no gene assigned.
- 2 H2O + Tyrosyl-Aspartyl-Arginine <-> L-Arginine + L-Aspartate + L-Tyrosine in the cytoplasm. Metabolism (Formation/Degradation) of TyrAspArg, no gene assigned.
- 2 H2O + Tyrosyl-Leucyl-Arginine <-> L-Arginine + L-Leucine + L-Tyrosine in the cytoplasm. Metabolism (Formation/Degradation) of TyrLeuArg, no gene assigned.
- 2 H2O + Valyl-Arginyl-Glycine <-> L-Arginine + Glycine + L-Valine in the cytoplasm. Metabolism (Formation/Degradation) of ValArgGly, no gene assigned.
- 2 H2O + Valyl-Phenylalanyl-Arginine <-> L-Arginine + L-Phenylalanine + L-Valine in the cytoplasm. Metabolism (Formation/Degradation) of ValPheArg, no gene assigned.
- 2 H2O + Valyl-Seryl-Arginine <-> L-Arginine + L-Serine + L-Valine in the cytoplasm. Metabolism (Formation/Degradation) of ValSerArg, no gene assigned.
- Cystyl-Seryl-Methionine + 2 H2O <-> L-Cysteine + L-Methionine + L-Serine in the cytoplasm. Metabolism (Formation/Degradation) of CysSerMet, no gene assigned.
- Asparaginyl-Cysteinyl-Cysteine + 2 H2O <-> L-Asparagine + 2 L-Cysteine in the cytoplasm. Metabolism (Formation/Degradation) of AsnCysCys, no gene assigned.
- Asparaginyl-Methionyl-Proline + 2 H2O <-> L-Asparagine + L-Methionine + L-Proline in the cytoplasm. Metabolism (Formation/Degradation) of AsnMetPro, no gene assigned.
- Asparaginyl-Phenylalanyl-Aspartate + 2 H2O <-> L-Asparagine + L-Aspartate + L-Phenylalanine in the cytoplasm. Metabolism (Formation/Degradation) of AsnPheAsp, no gene assigned.
- Asparaginyl-Phenylalanyl-Cysteine + 2 H2O <-> L-Asparagine + L-Cysteine + L-Phenylalanine in the cytoplasm. Metabolism (Formation/Degradation) of AsnPheCys, no gene assigned.
- Asparaginyl-Tyrosyl-Glycine + 2 H2O <-> L-Asparagine + Glycine + L-Tyrosine in the cytoplasm. Metabolism (Formation/Degradation) of AsntyrGly, no gene assigned.
- Asparaginyl-Tyrosyl-Phenylalanine + 2 H2O <-> L-Asparagine + L-Phenylalanine + L-Tyrosine in the cytoplasm. Metabolism (Formation/Degradation) of AsntyrPhe, no gene assigned.
- Asparaginyl-Tyrosyl-Threonine + 2 H2O <-> L-Asparagine + L-Threonine + L-Tyrosine in the cytoplasm. Metabolism (Formation/Degradation) of AsntyrThr, no gene assigned.
- Aspartyl-Asparaginyl-Glutamate + 2 H2O <-> L-Asparagine + L-Aspartate + L-Glutamate in the cytoplasm. Metabolism (Formation/Degradation) of AspAsnGlu, no gene assigned.
- Aspartyl-Valyl-Asparagine + 2 H2O <-> L-Asparagine + L-Aspartate + L-Valine in the cytoplasm. Metabolism (Formation/Degradation) of AspValAsn, no gene assigned.
- Cystyl-Asparaginyl-Methionine + 2 H2O <-> L-Asparagine + L-Cysteine + L-Methionine in the cytoplasm. Metabolism (Formation/Degradation) of CysAsnMet, no gene assigned.
- Cystyl-Tyrosyl-Asparagine + 2 H2O <-> L-Asparagine + L-Cysteine + L-Tyrosine in the cytoplasm. Metabolism (Formation/Degradation) of CystyrAsn, no gene assigned.
- Glutaminyl-Asparaginyl-Glutamine + 2 H2O <-> L-Asparagine + 2 L-Glutamine in the cytoplasm. Metabolism (Formation/Degradation) of GlnAsnGln, no gene assigned.
- Glutaminyl-Asparaginyl-Leucine + 2 H2O <-> L-Asparagine + L-Glutamate + L-Leucine in the cytoplasm. Metabolism (Formation/Degradation) of GluAsnLeu, no gene assigned.
- Glycyl-Histidyl-Asparagine + 2 H2O <-> L-Asparagine + Glycine + L-Histidine in the cytoplasm. Metabolism (Formation/Degradation) of GlyHisAsn, no gene assigned.
- 2 H2O + Isoleucyl-Asparaginyl-Histidine <-> L-Asparagine + L-Histidine + L-Isoleucine in the cytoplasm. Metabolism (Formation/Degradation) of IleAsnHis, no gene assigned.
- 2 H2O + Leucyl-Asparaginyl-Aspartate <-> L-Asparagine + L-Aspartate + L-Leucine in the cytoplasm. Metabolism (Formation/Degradation) of LeuAsnAsp, no gene assigned.
- 2 H2O + Methionyl-Asparaginyl-Tyrosine <-> L-Asparagine + L-Methionine + L-Tyrosine in the cytoplasm. Metabolism (Formation/Degradation) of MetAsntyr, no gene assigned.
- 2 H2O + Phenylalanyl-Asparaginyl-Methionine <-> L-Asparagine + L-Methionine + L-Phenylalanine in the cytoplasm. Metabolism (Formation/Degradation) of PheAsnMet, no gene assigned.
- 2 H2O + Phenylalanyl-Phenylalaninyl-Asparagine <-> L-Asparagine + 2 L-Phenylalanine in the cytoplasm. Metabolism (Formation/Degradation) of PhePheAsn, no gene assigned.
- 2 H2O + Prolyl-Asparaginyl-Cysteine <-> L-Asparagine + L-Cysteine + L-Proline in the cytoplasm. Metabolism (Formation/Degradation) of ProAsnCys, no gene assigned.
- 2 H2O + Threonyl-Asparaginyl-Tyrosine <-> L-Asparagine + L-Threonine + L-Tyrosine in the cytoplasm. Metabolism (Formation/Degradation) of ThrAsntyr, no gene assigned.
- 2 H2O + Valyl-Histidyl-Asparagine <-> L-Asparagine + L-Histidine + L-Valine in the cytoplasm. Metabolism (Formation/Degradation) of ValHisAsn, no gene assigned.
- Aspartyl-Histidyl-Cysteine + 2 H2O <-> L-Aspartate + L-Cysteine + L-Histidine in the cytoplasm. Metabolism (Formation/Degradation) of AspHisCys, no gene assigned.
- Aspartyl-Glutamyl-Proline + 2 H2O <-> L-Aspartate + L-Glutamate + L-Proline in the cytoplasm. Metabolism (Formation/Degradation) of AspGluPro, no gene assigned.
- Aspartyl-Glutamate + H2O <-> L-Aspartate + L-Glutamate in the cytoplasm. Metabolism (Formation/Degradation) of AspGlu, no gene assigned.
- Aspartyl-Glutamyl-Tryptophan + 2 H2O <-> L-Aspartate + L-Glutamate + L-Tryptophan in the cytoplasm. Metabolism (Formation/Degradation) of AspGluTrp, no gene assigned.
- Aspartyl-Histidyl-Proline + 2 H2O <-> L-Aspartate + L-Histidine + L-Proline in the cytoplasm. Metabolism (Formation/Degradation) of AspHisPro, no gene assigned.
- Aspartyl-Lysyl-Glutamate + 2 H2O <-> L-Aspartate + L-Glutamate + L-Lysine in the cytoplasm. Metabolism (Formation/Degradation) of AspLysGlu, no gene assigned.
- Aspartyl-Lysyl-Histidine + 2 H2O <-> L-Aspartate + L-Histidine + L-Lysine in the cytoplasm. Metabolism (Formation/Degradation) of AspLysHis, no gene assigned.
- Aspartyl-Methionyl-Aspartate + 2 H2O <-> 2 L-Aspartate + L-Methionine in the cytoplasm. Metabolism (Formation/Degradation) of AspMetAsp, no gene assigned.
- Aspartyl-Prolyl-Lysine + 2 H2O <-> L-Aspartate + L-Lysine + L-Proline in the cytoplasm. Metabolism (Formation/Degradation) of AspProLys, no gene assigned.
- Cystyl-Aspartyl-Phenylalanine + 2 H2O <-> L-Aspartate + L-Cysteine + L-Phenylalanine in the cytoplasm. Metabolism (Formation/Degradation) of CysAspPhe, no gene assigned.
- H2O + Histidyl-Aspartate <-> L-Aspartate + L-Histidine in the cytoplasm. Metabolism (Formation/Degradation) of HisAsp, no gene assigned.
- H2O + Isolecyl-Aspartate <-> L-Aspartate + L-Isoleucine in the cytoplasm. Metabolism (Formation/Degradation) of IleAsp, no gene assigned.
- 2 H2O + Leucyl-Aspartyl-Lysine <-> L-Aspartate + L-Leucine + L-Lysine in the cytoplasm. Metabolism (Formation/Degradation) of LeuAspLys, no gene assigned.
- H2O + Phenylalanyl-Aspartate <-> L-Aspartate + L-Phenylalanine in the cytoplasm. Metabolism (Formation/Degradation) of PheAsp, no gene assigned.
- 2 H2O + Phenylalanyl-Leucyl-Aspartate <-> L-Aspartate + L-Leucine + L-Phenylalanine in the cytoplasm. Metabolism (Formation/Degradation) of PheLeuAsp, no gene assigned.
- 2 H2O + Tryptophanyl-Aspartyl-Aspartate <-> 2 L-Aspartate + L-Tryptophan in the cytoplasm. Metabolism (Formation/Degradation) of TrpAspAsp, no gene assigned.
- 2 H2O + Tryptophanyl-Glycyl-Aspartate <-> L-Aspartate + Glycine + L-Tryptophan in the cytoplasm. Metabolism (Formation/Degradation) of TrpGlyAsp, no gene assigned.
- 2 H2O + Tryptophanyl-Valyl-Aspartate <-> L-Aspartate + L-Tryptophan + L-Valine in the cytoplasm. Metabolism (Formation/Degradation) of TrpValAsp, no gene assigned.
- Cystyl-Glutamyl-Tryptophan + 2 H2O <-> L-Cysteine + L-Glutamate + L-Tryptophan in the cytoplasm. Metabolism (Formation/Degradation) of CysGluTrp, no gene assigned.
- Cystyl-Cysteine + H2O <-> 2 L-Cysteine in the cytoplasm. Metabolism (Formation/Degradation) of CysCys, no gene assigned.
- Cystyl-Glutaminyl-Methionine + 2 H2O <-> L-Cysteine + L-Glutamine + L-Methionine in the cytoplasm. Metabolism (Formation/Degradation) of CysGlnMet, no gene assigned.
- Cystyl-Glutamyl-Histidine + 2 H2O <-> L-Cysteine + L-Glutamate + L-Histidine in the cytoplasm. Metabolism (Formation/Degradation) of CysGluHis, no gene assigned.
- Cystyl-Leucyl-Threonine + 2 H2O <-> L-Cysteine + L-Leucine + L-Threonine in the cytoplasm. Metabolism (Formation/Degradation) of CysLeuThr, no gene assigned.